A KEGG organism pathway
Organism: Jeongeupia sp. USM3 (Prokaryotes > Bacteria > Betaproteobacteria > Jeongeupia)
The steps and any description are KEGG's general ones. This genome's genes are matched to them by orthology.
Only part of this genome's gene assignments is listed here. (part 6 of 7)

Further reactions:
- D-Ribulose 5-phosphate <=> D-Ribulose. ATP + D-Ribulose <=> ADP + D-Ribulose 5-phosphate (R01526, EC 2.7.1.16). Catalysed by ribulokinase: BJP62_15075.
- GTP <=> Guanosine 3'-diphosphate 5'-triphosphate. ATP + GTP <=> AMP + Guanosine 3'-diphosphate 5'-triphosphate (R00429, EC 2.7.6.5). Catalysed by GTP pyrophosphokinase: BJP62_03185; GTP diphosphokinase / guanosine-3',5'-bis(diphosphate) 3'-diphosphatase: BJP62_08395.
- Guanosine 3'-diphosphate 5'-triphosphate <=> Guanosine 3',5'-bis(diphosphate). Guanosine 3'-diphosphate 5'-triphosphate + H2O <=> Guanosine 3',5'-bis(diphosphate) + Orthophosphate (R03409, EC 3.6.1.11, 3.6.1.40). Catalysed by exopolyphosphatase / guanosine-5'-triphosphate,3'-diphosphate pyrophosphatase: BJP62_14190.
- Guanosine 3',5'-bis(diphosphate) <=> GDP. Guanosine 3',5'-bis(diphosphate) + H2O <=> GDP + Diphosphate (R00336, EC 3.1.7.2). Catalysed by GTP diphosphokinase / guanosine-3',5'-bis(diphosphate) 3'-diphosphatase: BJP62_08395.
- GDP <=> GTP. GTP + Pyruvate <=> GDP + Phosphoenolpyruvate (R00430, EC 2.7.1.40). Catalysed by pyruvate kinase: BJP62_03195, BJP62_10425.
- GTP <=> 3',5'-Cyclic GMP. GTP <=> 3',5'-Cyclic GMP + Diphosphate (R00434, EC 4.6.1.1). Catalysed by adenylate cyclase: BJP62_08240, BJP62_11120.
- Guanine <=> GMP. GMP + Diphosphate <=> Guanine + 5-Phospho-alpha-D-ribose 1-diphosphate (R01229, EC 2.4.2.8). Catalysed by hypoxanthine phosphoribosyltransferase: BJP62_00765.
- Xanthine <=> Xanthosine 5'-phosphate. Xanthosine 5'-phosphate + Diphosphate <=> Xanthine + 5-Phospho-alpha-D-ribose 1-diphosphate (R02142, EC 2.4.2.8). Catalysed by hypoxanthine phosphoribosyltransferase: BJP62_00765.
- Xanthosine 5'-phosphate <=> Xanthosine. Xanthosine 5'-phosphate + H2O <=> Xanthosine + Orthophosphate (R02719, EC 3.1.3.5). Catalysed by 5'-nucleotidase: BJP62_09640; 5'-nucleotidase: BJP62_04135; 5'/3'-nucleotidase: BJP62_02375.
- Xanthosine <=> Xanthine. Xanthosine + Orthophosphate <=> Xanthine + alpha-D-Ribose 1-phosphate (R02297, EC 2.4.2.1). Catalysed by purine/pyrimidine-nucleoside phosphorylase: BJP62_04595.
- dGTP <=> dGMP. dGTP + H2O <=> dGMP + Diphosphate (R01855, EC 3.6.1.-). Catalysed by XTP/dITP diphosphohydrolase: BJP62_08445.
- dGTP <=> Deoxyguanosine. dGTP + H2O <=> Deoxyguanosine + Triphosphate (R01856, EC 3.1.5.1). Catalysed by dGTPase: BJP62_13340.
- Deoxyguanosine <=> dGMP. dGMP + H2O <=> Deoxyguanosine + Orthophosphate (R01968, EC 3.1.3.5). Catalysed by 5'-nucleotidase: BJP62_09640; 5'-nucleotidase: BJP62_04135; 5'/3'-nucleotidase: BJP62_02375.
- GTP <=> dGTP. GTP + Formate <=> dGTP + CO2 + H2O (R11633, EC 1.1.98.6). Catalysed by ribonucleoside-triphosphate reductase (formate): BJP62_10565.
- Dihydrofolate <=> Folate. Dihydrofolate + NAD+ <=> Folate + NADH + H+ (R02235, EC 1.5.1.3). Catalysed by dihydrofolate reductase: BJP62_02055.
- Folate <=> Tetrahydrofolate. Tetrahydrofolate + 2 NAD+ <=> Folate + 2 NADH + 2 H+ (R00937, EC 1.5.1.3). Catalysed by dihydrofolate reductase: BJP62_02055.
- Tetrahydrofolate <=> 10-Formyltetrahydrofolate. 10-Formyltetrahydrofolate + H2O <=> Formate + Tetrahydrofolate (R00944, EC 3.5.1.10). Catalysed by formyltetrahydrofolate deformylase: BJP62_03250.
- Folinic acid <=> 5,10-Methenyltetrahydrofolate. ATP + Folinic acid + H+ <=> ADP + Orthophosphate + 5,10-Methenyltetrahydrofolate (R02301, EC 6.3.3.2). Catalysed by 5-formyltetrahydrofolate cyclo-ligase: BJP62_11190.
- Tetrahydrofolate <=> 10-Formyltetrahydrofolate. L-Methionyl-tRNA + 10-Formyltetrahydrofolate <=> Tetrahydrofolate + N-Formylmethionyl-tRNA (R03940, EC 2.1.2.9). Catalysed by methionyl-tRNA formyltransferase: BJP62_01990, BJP62_08885.
- Tetrahydrofolate <=> 5,10-Methenyltetrahydrofolate. 5'-Phosphoribosylglycinamide + 5,10-Methenyltetrahydrofolate + H2O <=> 5'-Phosphoribosyl-N-formylglycinamide + Tetrahydrofolate (R04326, EC 2.1.2.2). Catalysed by phosphoribosylglycinamide formyltransferase 1: BJP62_13065.
- Folate <=> Tetrahydrofolate. Tetrahydrofolate + 2 NADP+ <=> Folate + 2 NADPH + 2 H+ (R00940, EC 1.5.1.3). Catalysed by dihydrofolate reductase: BJP62_02055.
- Dihydrofolate <=> Folate. Dihydrofolate + NADP+ <=> Folate + NADPH + H+ (R02236, EC 1.5.1.3). Catalysed by dihydrofolate reductase: BJP62_02055.
- L-Methionine <=> Methanethiol. O-Acetyl-L-homoserine + Methanethiol <=> L-Methionine + Acetate (R00651, EC 2.5.1.49). Catalysed by O-acetylhomoserine (thiol)-lyase: BJP62_13265.
- Thiosulfate <=> Sulfite. Thiosulfate + Cyanide ion <=> Sulfite + Thiocyanate (R01931, EC 2.8.1.1). Catalysed by thiosulfate/3-mercaptopyruvate sulfurtransferase: BJP62_03580.
- P1,P4-Bis(5'-adenosyl)tetraphosphate <=> ADP. P1,P4-Bis(5'-adenosyl)tetraphosphate + H2O <=> 2 ADP (R00125, EC 3.6.1.41). Catalysed by bis(5'-nucleosyl)-tetraphosphatase (symmetrical): BJP62_14460.
- AMP <=> Adenine. AMP + H2O <=> Adenine + D-Ribose 5-phosphate (R00182, EC 3.2.2.4). Catalysed by AMP nucleosidase: BJP62_09790.
- AMP <=> Adenosine. ATP + Adenosine <=> ADP + AMP (R00185, EC 2.7.1.20). Catalysed by adenosine kinase: BJP62_11890.
- Adenosine <=> Adenine. Adenosine + Orthophosphate <=> Adenine + alpha-D-Ribose 1-phosphate (R01561, EC 2.4.2.1). Catalysed by purine-nucleoside/S-methyl-5'-thioadenosine phosphorylase / adenosine deaminase: BJP62_15390; purine/pyrimidine-nucleoside phosphorylase: BJP62_04595.
- AMP <=> Adenine. AMP + Diphosphate <=> Adenine + 5-Phospho-alpha-D-ribose 1-diphosphate (R00190, EC 2.4.2.7). Catalysed by adenine phosphoribosyltransferase: BJP62_00760.
- ATP <=> 3',5'-Cyclic AMP. ATP <=> 3',5'-Cyclic AMP + Diphosphate (R00089, EC 4.6.1.1). Catalysed by adenylate cyclase: BJP62_08240, BJP62_11120.
- dATP <=> dADP. dATP + Pyruvate <=> dADP + Phosphoenolpyruvate (R01138, EC 2.7.1.40). Catalysed by pyruvate kinase: BJP62_03195, BJP62_10425.
- dADP <=> dAMP. ATP + dAMP <=> ADP + dADP (R01547, EC 2.7.4.3). Catalysed by adenylate kinase: BJP62_14645.
- dAMP <=> Deoxyadenosine. dAMP + H2O <=> Deoxyadenosine + Orthophosphate (R02088, EC 3.1.3.5). Catalysed by 5'-nucleotidase: BJP62_09640; 5'-nucleotidase: BJP62_04135; 5'/3'-nucleotidase: BJP62_02375.
- ATP <=> dATP. ATP + Formate <=> dATP + CO2 + H2O (R11634, EC 1.1.98.6). Catalysed by ribonucleoside-triphosphate reductase (formate): BJP62_10565.
- Methanesulfonic acid <=> Sulfite. Methanesulfonic acid + Reduced FMN + Oxygen <=> FMN + Sulfite + H2O + Formaldehyde (R10206, EC 1.14.14.34, 1.14.14.5). Catalysed by FMN reductase: BJP62_10050; alkanesulfonate monooxygenase: BJP62_10035.
- L-Methionine <=> L-Methionine S-oxide. L-Methionine + Thioredoxin disulfide + H2O <=> L-Methionine S-oxide + Thioredoxin (R02025, EC 1.8.4.14). Catalysed by L-methionine (R)-S-oxide reductase: BJP62_07695.
- Cob(I)yrinate a,c diamide <=> Adenosyl cobyrinate a,c diamide. Cob(I)yrinate a,c diamide + ATP <=> Adenosyl cobyrinate a,c diamide + Triphosphate (R05220, EC 2.5.1.17). Catalysed by cob(I)alamin adenosyltransferase: BJP62_00365.
- 1-(5'-Phosphoribosyl)-5-amino-4-imidazolecarboxamide <=> 5-Amino-4-imidazolecarboxyamide. 1-(5'-Phosphoribosyl)-5-amino-4-imidazolecarboxamide + Diphosphate <=> 5-Amino-4-imidazolecarboxyamide + 5-Phospho-alpha-D-ribose 1-diphosphate (R04378, EC 2.4.2.7). Catalysed by adenine phosphoribosyltransferase: BJP62_00760.
- Hypoxanthine <=> Adenine. Adenine + H2O <=> Hypoxanthine + Ammonia (R01244, EC 3.5.4.2). Catalysed by adenine deaminase: BJP62_11240.
- IMP <=> Hypoxanthine. IMP + Diphosphate <=> Hypoxanthine + 5-Phospho-alpha-D-ribose 1-diphosphate (R01132, EC 2.4.2.8). Catalysed by hypoxanthine phosphoribosyltransferase: BJP62_00765.
- IMP <=> GMP. IMP + Ammonia + NADP+ <=> GMP + NADPH + H+ (R01134, EC 1.7.1.7). Catalysed by GMP reductase: BJP62_14895.
- Dimethylallyl diphosphate <=> tRNA containing 6-isopentenyladenosine. Dimethylallyl diphosphate + tRNA adenine <=> Diphosphate + tRNA containing 6-isopentenyladenosine (R01122, EC 2.5.1.75). Catalysed by tRNA dimethylallyltransferase: BJP62_14695.
- 3-Methyl-2-oxobutanoic acid <=> L-Valine. L-Valine + Pyruvate <=> 3-Methyl-2-oxobutanoic acid + L-Alanine (R01215, EC 2.6.1.66). Catalysed by alanine-synthesizing transaminase: BJP62_07205.
- 2-Oxobutanoate <=> Propanoyl-CoA. 2-Oxobutanoate + CoA <=> Propanoyl-CoA + Formate (R06987, EC 2.3.1.54). Catalysed by formate C-acetyltransferase: BJP62_01380.
- D-Fructose <=> D-Fructose 6-phosphate. ATP + D-Fructose <=> ADP + D-Fructose 6-phosphate (R00760, EC 2.7.1.4). Catalysed by fructokinase: BJP62_10720.
- D-Fructose 1-phosphate <=> Glycerone phosphate. D-Fructose 1-phosphate <=> Glycerone phosphate + D-Glyceraldehyde (R02568, EC 4.1.2.13). Catalysed by fructose-bisphosphate aldolase, class II: BJP62_13770.
- D-Fructose 1-phosphate <=> D-Fructose 1,6-bisphosphate. ATP + D-Fructose 1-phosphate <=> ADP + D-Fructose 1,6-bisphosphate (R13203, EC 2.7.1.56). Catalysed by 1-phosphofructokinase: BJP62_16720.
- D-Mannose <=> D-Mannose 6-phosphate. Protein N(pi)-phospho-L-histidine + D-Mannose <=> Protein histidine + D-Mannose 6-phosphate (R02630, EC 2.7.1.191). Catalysed by mannose PTS system EIIA component: BJP62_09720.
- D-Fructose <=> D-Fructose 1-phosphate. Protein N(pi)-phospho-L-histidine + D-Fructose <=> Protein histidine + D-Fructose 1-phosphate (R03232, EC 2.7.1.202). Catalysed by fructose PTS system EIIBC or EIIC component: BJP62_16725.
- beta-D-Glucose <=> beta-D-Glucose 6-phosphate. Polyphosphate + beta-D-Glucose <=> Polyphosphate + beta-D-Glucose 6-phosphate (R02187, EC 2.7.1.63). Catalysed by polyphosphate glucokinase: BJP62_10835.
- alpha-D-Glucose 6-phosphate <=> alpha-D-Glucose. Protein N(pi)-phospho-L-histidine + D-Glucose <=> Protein histidine + alpha-D-Glucose 6-phosphate (R02738, EC 2.7.1.199). Catalysed by glucose PTS system EIICB or EIICBA component: BJP62_11205.
- CMP <=> Cytidine. CMP + H2O <=> Cytidine + Orthophosphate (R00511, EC 3.1.3.5). Catalysed by 5'-nucleotidase: BJP62_09640; 5'-nucleotidase: BJP62_04135; 5'/3'-nucleotidase: BJP62_02375.
- Cytidine <=> Uridine. Cytidine + H2O <=> Uridine + Ammonia (R01878, EC 3.5.4.5). Catalysed by cytidine deaminase: BJP62_06565.
- Cytidine <=> Cytosine. Cytidine + Orthophosphate <=> Cytosine + alpha-D-Ribose 1-phosphate (R02296, EC 2.4.2.2). Catalysed by purine/pyrimidine-nucleoside phosphorylase: BJP62_04595.
- CDP <=> CMP. ATP + CMP <=> ADP + CDP (R00512, EC 2.7.4.25). Catalysed by CMP/dCMP kinase: BJP62_01940.
- dCTP <=> dUTP. dCTP + H2O <=> dUTP + Ammonia (R02325, EC 3.5.4.13). Catalysed by dCTP deaminase: BJP62_02905.
- dUDP <=> dUMP. ATP + dUMP <=> ADP + dUDP (R02098, EC 2.7.4.9). Catalysed by dTMP kinase: BJP62_05765.
- dUTP <=> UTP. UTP + Formate <=> dUTP + CO2 + H2O (R11635, EC 1.1.98.6). Catalysed by ribonucleoside-triphosphate reductase (formate): BJP62_10565.
- CTP <=> dCTP. CTP + Formate <=> dCTP + CO2 + H2O (R11636, EC 1.1.98.6). Catalysed by ribonucleoside-triphosphate reductase (formate): BJP62_10565.
- D-Lysine <=> 6-Amino-2-oxohexanoate. D-Lysine + 2-Oxo acid <=> 6-Amino-2-oxohexanoate + D-Amino acid (R02851, EC 2.6.1.21). Catalysed by D-alanine transaminase: BJP62_08540.
- D-Serine <=> Pyruvate. D-Serine <=> Pyruvate + Ammonia (R00221, EC 4.3.1.18). Catalysed by D-serine dehydratase: BJP62_08275.
- L-Serine <=> Dehydroalanine. L-Serine <=> Dehydroalanine + H2O (R00590, EC 4.3.1.17). Catalysed by L-serine dehydratase: BJP62_02085.
- L-Serine <=> 5,10-Methylenetetrahydromethanopterin. L-Serine + 5,6,7,8-Tetrahydromethanopterin <=> 5,10-Methylenetetrahydromethanopterin + Glycine + H2O (R09099, EC 2.1.2.1). Catalysed by glycine hydroxymethyltransferase: glyA.
- Chitin <=> N-Acetyl-D-glucosamine. Chitin + H2O <=> N-Acetyl-D-glucosamine + Chitin (R01206, EC 3.2.1.14). Catalysed by chitinase: BJP62_02180, BJP62_06875, BJP62_06950, BJP62_08950, BJP62_08955, BJP62_09390, BJP62_12280, BJP62_13380, BJP62_13720, BJP62_15205.
- N-Acetyl-D-glucosamine <=> N-Acetyl-alpha-D-glucosamine 1-phosphate. N-Acetyl-D-glucosamine + ATP <=> N-Acetyl-alpha-D-glucosamine 1-phosphate + ADP (R08968, EC 2.7.1.162, 2.7.1.-). Catalysed by N-acetylmuramate 1-kinase: BJP62_08800.
- Chitin <=> Chitobiose. Chitin + H2O <=> Chitobiose + Chitin (R02334, EC 3.2.1.14). Catalysed by chitinase: BJP62_02180, BJP62_06875, BJP62_06950, BJP62_08950, BJP62_08955, BJP62_09390, BJP62_12280, BJP62_13380, BJP62_13720, BJP62_15205.
- Chitobiose <=> N-Acetyl-D-glucosamine. Chitobiose + H2O <=> 2 N-Acetyl-D-glucosamine (R00022, EC 3.2.1.52). Catalysed by beta-N-acetylhexosaminidase: BJP62_06635; hexosaminidase: BJP62_06205, BJP62_13310.
- Uroporphyrinogen I <=> Coproporphyrinogen I. Uroporphyrinogen I <=> Coproporphyrinogen I + 4 CO2 (R04972, EC 4.1.1.37). Catalysed by uroporphyrinogen decarboxylase: BJP62_04520.
- Heme <=> Heme O. Heme + H2O + trans,trans-Farnesyl diphosphate <=> Heme O + Diphosphate (R07411, EC 2.5.1.141). Catalysed by heme o synthase: BJP62_10375.
- Heme O <=> Heme A. Heme O + H2O + 2 Acceptor <=> Heme A + 2 Reduced acceptor (R07412, EC 1.17.99.9). Catalysed by heme a synthase: BJP62_10370.
- L-Proline <=> Hydroxyproline. L-Proline + 2-Oxoglutarate + Oxygen <=> Hydroxyproline + Succinate + CO2 (R01252, EC 1.14.11.2). Catalysed by prolyl 4-hydroxylase: BJP62_14605.
- Hydroxyproline <=> L-1-Pyrroline-3-hydroxy-5-carboxylate. Hydroxyproline + NAD+ <=> L-1-Pyrroline-3-hydroxy-5-carboxylate + NADH + H+ (R03291, EC 1.5.1.2). Catalysed by pyrroline-5-carboxylate reductase: BJP62_07810.
- Hydroxyproline <=> L-1-Pyrroline-3-hydroxy-5-carboxylate. Hydroxyproline + NADP+ <=> L-1-Pyrroline-3-hydroxy-5-carboxylate + NADPH + H+ (R03293, EC 1.5.1.2). Catalysed by pyrroline-5-carboxylate reductase: BJP62_07810.
- alpha-D-Ribose 1-phosphate <=> D-Ribose 5-phosphate (R01057, EC 5.4.2.2). Catalysed by phosphoglucomutase: BJP62_15010; phosphomannomutase / phosphoglucomutase: BJP62_16485.
- UMP <=> Uridine. UMP + H2O <=> Uridine + Orthophosphate (R00963, EC 3.1.3.5). Catalysed by 5'-nucleotidase: BJP62_09640; 5'-nucleotidase: BJP62_04135; 5'/3'-nucleotidase: BJP62_02375.
- UMP <=> Uracil. UMP + Diphosphate <=> Uracil + 5-Phospho-alpha-D-ribose 1-diphosphate (R00966, EC 2.4.2.9). Catalysed by uracil phosphoribosyltransferase: BJP62_04550.
- Thiamin diphosphate <=> Thiamin monophosphate. Thiamin diphosphate + H2O <=> Thiamin monophosphate + Orthophosphate (R00615, EC 3.6.1.-). Catalysed by ribosome biogenesis GTPase / thiamine phosphate phosphatase: BJP62_03170.
- Thiamin diphosphate <=> Thiamin triphosphate. Thiamin diphosphate + ADP <=> Thiamin triphosphate + AMP (R11319, EC 2.7.4.3). Catalysed by adenylate kinase: BJP62_14645.
- Inositol 1-phosphate <=> myo-Inositol. Inositol 1-phosphate + H2O <=> myo-Inositol + Orthophosphate (R01185, EC 3.1.3.25). Catalysed by myo-inositol-1(or 4)-monophosphatase: BJP62_01555, BJP62_10615.
- Menaquinone <=> Menaquinol. Menaquinone + H+ + NADH <=> Menaquinol + NAD+ (R02964, EC 1.6.5.2). Catalysed by NAD(P)H dehydrogenase (quinone): BJP62_09265, BJP62_11910.
- 2-Polyprenyl-6-methoxyphenol <=> 2-Polyprenyl-6-methoxy-1,4-benzoquinone. 2-Polyprenyl-6-methoxyphenol + Oxygen <=> 2-Polyprenyl-6-methoxy-1,4-benzoquinone + H2O (R08773, EC 1.14.13.-). Catalysed by 2-octaprenyl-6-methoxyphenol hydroxylase: BJP62_08265.
- 2-Polyprenyl-6-methoxy-1,4-benzoquinone <=> 2-Polyprenyl-3-methyl-6-methoxy-1,4-benzoquinone. 2-Polyprenyl-6-methoxy-1,4-benzoquinone + S-Adenosyl-L-methionine <=> 2-Polyprenyl-3-methyl-6-methoxy-1,4-benzoquinone + S-Adenosyl-L-homocysteine (R08774). Catalysed by demethylmenaquinone methyltransferase / 2-methoxy-6-polyprenyl-1,4-benzoquinol methylase: BJP62_13400.
- 2-Polyprenyl-3-methyl-6-methoxy-1,4-benzoquinone <=> 2-Polyprenyl-3-methyl-5-hydroxy-6-methoxy-1,4-benzoquinone. 2-Polyprenyl-3-methyl-6-methoxy-1,4-benzoquinone + Reduced acceptor + Oxygen <=> 2-Polyprenyl-3-methyl-5-hydroxy-6-methoxy-1,4-benzoquinone + Acceptor + H2O (R08775, EC 1.14.13.-). Catalysed by 3-demethoxyubiquinol 3-hydroxylase: BJP62_07655.
- Links Ubiquinol and Ubiquinone. 2 Ubiquinol + Oxygen + 4 H+ <=> 2 Ubiquinone + 2 H2O + 4 H+ (R11325, EC 7.1.1.7). Catalysed by cytochrome bd ubiquinol oxidase subunit I: BJP62_05515, BJP62_06675; cytochrome bd ubiquinol oxidase subunit II: BJP62_06670.
- meso-2,6-Diaminoheptanedioate <=> UDP-N-acetylmuramoyl-L-alanyl-gamma-D-glutamyl-meso-2,6-diaminopimelate. ATP + UDP-N-acetylmuramoyl-L-alanyl-D-glutamate + meso-2,6-Diaminoheptanedioate <=> ADP + Orthophosphate + UDP-N-acetylmuramoyl-L-alanyl-gamma-D-glutamyl-meso-2,6-diaminopimelate (R02788, EC 6.3.2.13). Catalysed by UDP-N-acetylmuramoyl-L-alanyl-D-glutamate--2,6-diaminopimelate ligase: BJP62_11455.
- UDP-N-acetylmuramoyl-L-alanyl-gamma-D-glutamyl-meso-2,6-diaminopimelate <=> UDP-N-acetylmuramoyl-L-alanyl-D-glutamyl-6-carboxy-L-lysyl-D-alanyl-D-alanine. ATP + UDP-N-acetylmuramoyl-L-alanyl-gamma-D-glutamyl-meso-2,6-diaminopimelate + D-Alanyl-D-alanine <=> ADP + Orthophosphate + UDP-N-acetylmuramoyl-L-alanyl-D-glutamyl-6-carboxy-L-lysyl-D-alanyl-D-alanine (R04617, EC 6.3.2.10). Catalysed by UDP-N-acetylmuramoyl-tripeptide--D-alanyl-D-alanine ligase: BJP62_11460.
- UDP-N-acetylmuramoyl-L-alanyl-D-glutamyl-6-carboxy-L-lysyl-D-alanyl-D-alanine <=> Undecaprenyl-diphospho-N-acetylmuramoyl-L-alanyl-D-glutamyl-meso-2,6-diaminopimeloyl-D-alanyl-D-alanine. UDP-N-acetylmuramoyl-L-alanyl-D-glutamyl-6-carboxy-L-lysyl-D-alanyl-D-alanine + di-trans,poly-cis-Undecaprenyl phosphate <=> UMP + Undecaprenyl-diphospho-N-acetylmuramoyl-L-alanyl-D-glutamyl-meso-2,6-diaminopimeloyl-D-alanyl-D-alanine (R05630, EC 2.7.8.13). Catalysed by phospho-N-acetylmuramoyl-pentapeptide-transferase: BJP62_11465.
- Undecaprenyl-diphospho-N-acetylmuramoyl-L-alanyl-D-glutamyl-meso-2,6-diaminopimeloyl-D-alanyl-D-alanine <=> Undecaprenyl-diphospho-N-acetylmuramoyl-(N-acetylglucosamine)-L-alanyl-D-glutamyl-meso-2,6-diaminopimeloyl-D-alanyl-D-alanine. Undecaprenyl-diphospho-N-acetylmuramoyl-L-alanyl-D-glutamyl-meso-2,6-diaminopimeloyl-D-alanyl-D-alanine + UDP-N-acetyl-alpha-D-glucosamine <=> Undecaprenyl-diphospho-N-acetylmuramoyl-(N-acetylglucosamine)-L-alanyl-D-glutamyl-meso-2,6-diaminopimeloyl-D-alanyl-D-alanine + UDP (R05032, EC 2.4.1.227). Catalysed by UDP-N-acetylglucosamine--N-acetylmuramyl-(pentapeptide) pyrophosphoryl-undecaprenol N-acetylglucosamine transferase: BJP62_11480.
- Sucrose <=> D-Glucose + D-Fructose. Sucrose + H2O <=> D-Fructose + D-Glucose (R00801, EC 3.2.1.20). Catalysed by alpha-glucosidase: BJP62_10860.
- UDP-glucose <=> Cellulose. UDP-glucose + Cellulose <=> UDP + Cellulose (R02889, EC 2.4.1.12). Catalysed by cellulose synthase (UDP-forming): BJP62_10805.
- 3-Hydroxyanthranilate <=> Cinnavalininate. 2 3-Hydroxyanthranilate + 4 Oxygen <=> Cinnavalininate + 2 Superoxide + 2 Hydrogen peroxide + 2 H+ (R02670, EC 1.11.1.21). Catalysed by catalase-peroxidase: BJP62_10545.
- Nicotinate D-ribonucleotide <=> Nicotinate. Nicotinate D-ribonucleotide + Diphosphate + ADP + Orthophosphate <=> Nicotinate + 5-Phospho-alpha-D-ribose 1-diphosphate + ATP + H2O + H+ (R01724, EC 6.3.4.21). Catalysed by nicotinate phosphoribosyltransferase: BJP62_10230.
- Nicotinate D-ribonucleotide <=> Deamino-NAD+. Deamino-NAD+ + H2O <=> AMP + Nicotinate D-ribonucleotide (R03004, EC 3.6.1.22). Catalysed by NAD+ diphosphatase: BJP62_12050.
- Nicotinate D-ribonucleotide <=> Nicotinate D-ribonucleoside. Nicotinate D-ribonucleotide + H2O <=> Nicotinate D-ribonucleoside + Orthophosphate (R03346, EC 3.1.3.5). Catalysed by 5'-nucleotidase: BJP62_09640; 5'-nucleotidase: BJP62_04135; 5'/3'-nucleotidase: BJP62_02375.
- NAD+ <=> NADP+. ATP + NAD+ <=> ADP + NADP+ (R00104, EC 2.7.1.23). Catalysed by NAD+ kinase: BJP62_02195.
- NAD+ <=> Nicotinamide. NAD+ + Histone N6-acetyl-L-lysine + H2O <=> Nicotinamide + Histone-L-lysine + O-Acetyl-ADP-ribose + H+ (R10633, EC 2.3.1.286). Catalysed by NAD-dependent protein deacetylase/lipoamidase: BJP62_04240.
- NAD+ <=> Nicotinamide. NAD+ + Protein N6-acetyl-L-lysine + H2O <=> Nicotinamide + Protein lysine + O-Acetyl-ADP-ribose + H+ (R10634, EC 2.3.1.286). Catalysed by NAD-dependent protein deacetylase/lipoamidase: BJP62_04240.
- dGDP <=> dGTP. dGTP + Pyruvate <=> dGDP + Phosphoenolpyruvate (R01858, EC 2.7.1.40). Catalysed by pyruvate kinase: BJP62_03195, BJP62_10425.
- dGDP <=> dGMP. ATP + dGMP <=> ADP + dGDP (R02090, EC 2.7.4.8). Catalysed by guanylate kinase: BJP62_08405.
- dCDP <=> dCMP. ATP + dCMP <=> ADP + dCDP (R01665, EC 2.7.4.25). Catalysed by CMP/dCMP kinase: BJP62_01940.
- L-Alanine <=> L-Aspartate. L-Aspartate <=> L-Alanine + CO2 (R00397, EC 4.1.1.12). Catalysed by aspartate 4-decarboxylase: BJP62_06550.
- L-Alanine <=> D-Alanine (R00401, EC 5.1.1.1). Catalysed by alanine racemase: BJP62_16080.
- D-Arginine <=> 5-Guanidino-2-oxopentanoate. D-Arginine + 2-Oxo acid <=> 5-Guanidino-2-oxopentanoate + D-Amino acid (R02924, EC 2.6.1.21). Catalysed by D-alanine transaminase: BJP62_08540.
- Indole <=> L-Tryptophan. L-Serine + Indole <=> L-Tryptophan + H2O (R00674, EC 4.2.1.20). Catalysed by tryptophan synthase alpha chain: BJP62_01250; tryptophan synthase beta chain: BJP62_01245.
- Pyridoxamine phosphate <=> Pyridoxamine. ATP + Pyridoxamine <=> ADP + Pyridoxamine phosphate (R02493, EC 2.7.1.35). Catalysed by pyridoxine kinase: BJP62_12740.
- D-Gluconic acid <=> 6-Phospho-D-gluconate. ATP + D-Gluconic acid <=> ADP + 6-Phospho-D-gluconate (R01737, EC 2.7.1.12). Catalysed by gluconokinase: idnK (BJP62_01695).
- O-Phospho-L-serine <=> L-Cysteine. O-Phospho-L-serine + Hydrogen sulfide <=> L-Cysteine + Orthophosphate (R07274, EC 2.5.1.47). Catalysed by cysteine synthase: BJP62_11630.
- Thymine <=> Thymidine. Thymidine + Orthophosphate <=> Thymine + 2-Deoxy-D-ribose 1-phosphate (R01570, EC 2.4.2.2). Catalysed by purine/pyrimidine-nucleoside phosphorylase: BJP62_04595.
- Thymidine <=> dTMP. dTMP + H2O <=> Thymidine + Orthophosphate (R01569, EC 3.1.3.5). Catalysed by 5'-nucleotidase: BJP62_09640; 5'-nucleotidase: BJP62_04135; 5'/3'-nucleotidase: BJP62_02375.
- 7,8-Diaminononanoate <=> 8-Amino-7-(carboxyamino)nonanoate. 7,8-Diaminononanoate + CO2 <=> 8-Amino-7-(carboxyamino)nonanoate (R12933, EC 6.3.3.3). Catalysed by dethiobiotin synthetase: BJP62_17140.
- 3-Hydroxypimeloyl-CoA <=> 3-Oxopimeloyl-CoA. 3-Hydroxypimeloyl-CoA + NAD+ <=> 3-Oxopimeloyl-CoA + NADH + H+ (R05305, EC 1.1.1.35). Catalysed by 3-hydroxyacyl-CoA dehydrogenase: BJP62_03665.
- 3-Oxopimeloyl-CoA <=> Glutaryl-CoA. 3-Oxopimeloyl-CoA + CoA <=> Glutaryl-CoA + Acetyl-CoA (R05586, EC 2.3.1.16). Catalysed by acetyl-CoA acyltransferase: BJP62_03660.
- Biotin <=> Biotinyl-5'-AMP. ATP + Biotin <=> Diphosphate + Biotinyl-5'-AMP (R01074, EC 6.3.4.15). Catalysed by BirA family transcriptional regulator, biotin operon repressor / biotin---[acetyl-CoA-carboxylase] ligase: BJP62_08350.
- Biotinyl-5'-AMP <=> Holo-[carboxylase]. Biotinyl-5'-AMP + Apo-[carboxylase] <=> AMP + Holo-[carboxylase] (R05145, EC 6.3.4.15). Catalysed by BirA family transcriptional regulator, biotin operon repressor / biotin---[acetyl-CoA-carboxylase] ligase: BJP62_08350.
- HCO3- <=> CO2. HCO3- + H+ <=> CO2 + H2O (R10092, EC 4.2.1.1). Catalysed by carbonic anhydrase: BJP62_05840.
- Maltose <=> D-Glucose. Maltose + H2O <=> 2 D-Glucose (R00028, EC 3.2.1.20). Catalysed by alpha-glucosidase: BJP62_10860.
- S-Adenosyl-L-homocysteine <=> S-Inosyl-L-homocysteine. S-Adenosyl-L-homocysteine + H2O <=> S-Inosyl-L-homocysteine + Ammonia (R00193, EC 3.5.4.28). Catalysed by 5-methylthioadenosine/S-adenosylhomocysteine deaminase: BJP62_04790.
- 7,8-Dihydrobiopterin <=> Biopterin. 7,8-Dihydrobiopterin + NADP+ <=> Biopterin + NADPH + H+ (R12644, EC 1.5.1.33). Catalysed by pteridine reductase: BJP62_09065.
- Tetrahydrobiopterin <=> Biopterin. Tetrahydrobiopterin + 2 NADP+ <=> Biopterin + 2 NADPH + 2 H+ (R01812, EC 1.5.1.33). Catalysed by pteridine reductase: BJP62_09065.
- 4a-Hydroxytetrahydrobiopterin <=> Dihydrobiopterin. 4a-Hydroxytetrahydrobiopterin <=> Dihydrobiopterin + H2O (R04734, EC 4.2.1.96). Catalysed by 4a-hydroxytetrahydrobiopterin dehydratase: BJP62_03165.
- Tetrahydrobiopterin <=> 7,8-Dihydrobiopterin. Tetrahydrobiopterin + NADP+ <=> 7,8-Dihydrobiopterin + NADPH + H+ (R11765, EC 1.5.1.3, 1.5.1.33). Catalysed by dihydrofolate reductase: BJP62_02055; pteridine reductase: BJP62_09065.
- O-Acetyl-L-serine <=> S-Sulfo-L-cysteine. O-Acetyl-L-serine + Thiosulfate <=> S-Sulfo-L-cysteine + Acetate (R03132, EC 2.5.1.144). Catalysed by S-sulfo-L-cysteine synthase (O-acetyl-L-serine-dependent): BJP62_02710.
- Reduced FMN <=> FMN. Reduced FMN + NADP+ <=> FMN + NADPH + H+ (R05706, EC 1.5.1.38). Catalysed by FMN reductase: BJP62_10050.
- Reduced FMN <=> Prenylated FMNH2. Dimethylallyl phosphate + Reduced FMN <=> Prenylated FMNH2 + Orthophosphate (R11225, EC 2.5.1.129). Catalysed by flavin prenyltransferase: BJP62_13185.
- L-Ribulose 5-phosphate <=> L-Ribulose. ATP + L-Ribulose <=> ADP + L-Ribulose 5-phosphate (R02439, EC 2.7.1.16). Catalysed by ribulokinase: BJP62_15075.
- S-(Hydroxymethyl)glutathione <=> S-Formylglutathione. S-(Hydroxymethyl)glutathione + NAD+ <=> S-Formylglutathione + NADH + H+ (R06983, EC 1.1.1.284). Catalysed by S-(hydroxymethyl)glutathione dehydrogenase / alcohol dehydrogenase: BJP62_03540.
- S-Formylglutathione <=> Formate. S-Formylglutathione + H2O <=> Formate + Glutathione (R00527, EC 3.1.2.12). Catalysed by S-formylglutathione hydrolase: BJP62_03535.
- Molybdoenzyme molybdenum cofactor <=> Guanylyl molybdenum cofactor. Molybdoenzyme molybdenum cofactor + GTP <=> Guanylyl molybdenum cofactor + Diphosphate (R11581, EC 2.7.7.77). Catalysed by molybdenum cofactor guanylyltransferase: BJP62_12885.
- 5-Oxoproline <=> L-Glutamate. ATP + 5-Oxoproline + 2 H2O <=> ADP + Orthophosphate + L-Glutamate (R00251, EC 3.5.2.9). Catalysed by 5-oxoprolinase (ATP-hydrolysing) subunit A: BJP62_07530; 5-oxoprolinase (ATP-hydrolysing) subunit B: BJP62_07540; 5-oxoprolinase (ATP-hydrolysing) subunit C: BJP62_07535.
- Propanoate <=> Propanoyl-CoA. ATP + Propanoate + CoA <=> AMP + Diphosphate + Propanoyl-CoA (R00925, EC 6.2.1.1). Catalysed by acetyl-CoA synthetase: BJP62_15215.
- Propanoate <=> Propanoyl phosphate. ATP + Propanoate <=> ADP + Propanoyl phosphate (R01353, EC 2.7.2.1). Catalysed by acetate kinase: BJP62_11790.
- D-Tagatose 6-phosphate <=> D-Tagatose 1,6-bisphosphate. D-Tagatose 6-phosphate + ATP <=> D-Tagatose 1,6-bisphosphate + ADP (R03236, EC 2.7.1.11). Catalysed by ATP-dependent phosphofructokinase / diphosphate-dependent phosphofructokinase: BJP62_14660, BJP62_16710.
- myo-Inositol 4-phosphate <=> myo-Inositol. myo-Inositol 4-phosphate + H2O <=> myo-Inositol + Orthophosphate (R01186, EC 3.1.3.25). Catalysed by myo-inositol-1(or 4)-monophosphatase: BJP62_01555, BJP62_10615.
- Agmatine <=> N-Carbamoylputrescine. Agmatine + H2O <=> N-Carbamoylputrescine + Ammonia (R01416, EC 3.5.3.12). Catalysed by agmatine deiminase: BJP62_00220.
- Putrescine <=> N-Acetylputrescine. Acetyl-CoA + Putrescine <=> CoA + N-Acetylputrescine (R01154, EC 2.3.1.57). Catalysed by diamine N-acetyltransferase: BJP62_14735.
- 3,4-Dihydroxymandelaldehyde <=> 3,4-Dihydroxyphenylethyleneglycol. 3,4-Dihydroxyphenylethyleneglycol + NAD+ <=> 3,4-Dihydroxymandelaldehyde + NADH + H+ (R04880, EC 1.1.1.1). Catalysed by S-(hydroxymethyl)glutathione dehydrogenase / alcohol dehydrogenase: BJP62_03540; acetaldehyde dehydrogenase / alcohol dehydrogenase: BJP62_02140; alcohol dehydrogenase: BJP62_11975.
- L-Glutamate 5-semialdehyde <=> L-Glutamate. L-Glutamate 5-semialdehyde + NAD+ + H2O <=> L-Glutamate + NADH + H+ (R00245, EC 1.2.1.88). Catalysed by RHH-type transcriptional regulator, proline utilization regulon repressor / proline dehydrogenase / delta 1-pyrroline-5-carboxylate dehydrogenase: BJP62_03720, putA.

This pathway is Metabolic pathways - Jeongeupia sp. USM3.
KEGG pathway jeu01100
